mitochondrial NADPH production (yeast) in Hyphomicrobium nitrativorans
Subsystem of Hyphomicrobium-nitrativorans (paromita98/RECONSTRUCTION-OF-GENOME-SCALE-METABOLIC-MODEL), a genome-scale metabolic model of Hyphomicrobium nitrativorans. It holds 33 reactions and 17 genes.

- ATP + NAD => H+ + ADP + NADP in the cytosol. ATP:NAD+ 2'-phosphotransferase (EC 2.7.1.23), encoded by NC_022997_1_2642339_2643034.
- ATP + NADH => H+ + ADP + NADPH in the cytosol. ATP:NADH 2'-phosphotransferase (EC 2.7.1.86, 2.7.1.96), encoded by NC_022997_1_2642285_2643034.
- H2O + NADP + 2,5-Dioxopentanoate <=> 2 H+ + 2-Oxoglutarate + NADPH in the cytosol. 2,5-dioxopentanoate:NADP+ 5-oxidoreductase (EC 1.2.1.3, 1.1.1.70), encoded by NC_022997_1_1481187_1479733 or NC_022997_1_2173854_2172439 or NC_022997_1_2432371_2430950 or NC_022997_1_2652127_2653641.
- H2O + NAD + Acetaldehyde => 2 H+ + NADH + Acetate in the cytosol. Acetaldehyde:NAD+ oxidoreductase (EC 1.2.1.3, 1.1.1.70), encoded by NC_022997_1_1481145_1479736 or NC_022997_1_2173845_2172439 or NC_022997_1_2432371_2430950 or NC_022997_1_2652127_2653641.
- H2O + NADP + Acetaldehyde => 2 H+ + NADPH + Acetate in the cytosol. Acetaldehyde:NADP+ oxidoreductase (EC 1.2.1.4), encoded by NC_022997_1_1481154_1479730 or NC_022997_1_2173854_2172439 or NC_022997_1_2652121_2653641.
- 2 H+ + NADH + beta-Alanine <=> H2O + NAD + 3-Aminopropanal in the cytosol. 3-aminopropanal:NAD+ oxidoreductase (EC 1.2.1.3, 1.1.1.70), encoded by NC_022997_1_1481145_1479736 or NC_022997_1_2173845_2172439 or NC_022997_1_2432371_2430950 or NC_022997_1_2652127_2653641.
- H2O + NAD + D-Glyceraldehyde => 2 H+ + NADH + Glycerate in the cytosol. D-Glyceraldehyde:NAD+ oxidoreductase (EC 1.2.1.3, 1.1.1.70), encoded by NC_022997_1_1481145_1479736 or NC_022997_1_2173845_2172439 or NC_022997_1_2432371_2430950 or NC_022997_1_2652127_2653641.
- H2O + NADP + 4-Aminobutanal => 2 H+ + NADPH + GABA in the cytosol. 4-Aminobutyraldehyde:NAD+ oxidoreductase (EC 1.2.1.3, 1.1.1.70), encoded by NC_022997_1_1481145_1479736 or NC_022997_1_2173845_2172439 or NC_022997_1_2432371_2430950 or NC_022997_1_2652127_2653641.
- H2O + NAD + 4-Aminobutanal => 2 H+ + NADH + GABA in the cytosol. 4-aminobutanal:NAD+ 1-oxidoreductase (EC 1.2.1.3, 1.1.1.70), encoded by NC_022997_1_1481145_1479736 or NC_022997_1_2173845_2172439 or NC_022997_1_2432371_2430950 or NC_022997_1_2652127_2653641.
- H2O + NAD + Indoleacetaldehyde <=> 2 H+ + NADH + Indoleacetate in the cytosol. Indole-3-acetaldehyde:NAD+ oxidoreductase (EC 1.2.1.3, 1.1.1.70), encoded by NC_022997_1_1481145_1479736 or NC_022997_1_2173845_2172439 or NC_022997_1_2432371_2430950 or NC_022997_1_2652127_2653641.
- H2O + NAD + 2-Propyn-1-al <=> 2 H+ + NADH + Propynoate in the cytosol. 2-Propyn-1-al:NAD+ oxidoreductase (EC 1.2.1.3, 1.1.1.70), encoded by NC_022997_1_1481145_1479736 or NC_022997_1_2173845_2172439 or NC_022997_1_2432371_2430950 or NC_022997_1_2652127_2653641.
- 2 H2O + NAD + Glucurone => 3 H+ + NADH + D-Glucarate in the cytosol. D-Glucuronolactone:NAD+ oxidoreductase (EC 1.2.1.3, 1.1.1.70), encoded by NC_022997_1_1481145_1479736 or NC_022997_1_2173845_2172439 or NC_022997_1_2432371_2430950 or NC_022997_1_2652127_2653641.
- H2O + NAD + 4-Trimethylammoniobutanal <=> 2 H+ + NADH + gamma-butyrobetaine in the cytosol. 4-Trimethylammoniobutanal:NAD+ 1-oxidoreductase (EC 1.2.1.3, 1.1.1.70), encoded by NC_022997_1_1481139_1479727 or NC_022997_1_2173845_2172439 or NC_022997_1_2432371_2430950 or NC_022997_1_2652127_2653641.
- H2O + NAD + Protocatechuatealdehyde <=> 2 H+ + NADH + Homoprotocatechuate in the cytosol. 3,4-Dihydroxyphenylacetaldehyde:NAD+ oxidoreductase (EC 1.2.1.3, 1.1.1.70), encoded by NC_022997_1_1481139_1479727 or NC_022997_1_2173845_2172439 or NC_022997_1_2432371_2430950 or NC_022997_1_2652127_2653641.
- H2O + NAD + 3-Oxo-2-methylpropanoate <=> 2 H+ + NADH + Methylmalonate in the cytosol. (S)-Methylmalonate semialdehyde:NAD+ oxidoreductase (EC 1.2.1.3, 1.1.1.70), encoded by NC_022997_1_1481145_1479736 or NC_022997_1_2173845_2172439 or NC_022997_1_2432371_2430950 or NC_022997_1_2652127_2653641.
- H2O + NAD + Imidazole acetaldehyde <=> 2 H+ + NADH + 4-Imidazoleacetate in the cytosol. Imidazole acetaldehyde:NAD+ oxidoreductase (EC 1.2.1.3, 1.1.1.70), encoded by NC_022997_1_1481145_1479736 or NC_022997_1_2173845_2172439 or NC_022997_1_2432371_2430950 or NC_022997_1_2652127_2653641.
- H2O + NAD + 3alpha,7alpha-Dihydroxy-5beta-cholestan-26-al <=> 2 H+ + NADH + 3alpha,7alpha-Dihydroxy-5beta-cholestanate in the cytosol. 3alpha,7alpha-Dihydroxy-5beta-cholestan-26-al:NAD+ oxidoreductase (EC 1.2.1.3, 1.1.1.70), encoded by NC_022997_1_1481145_1479736 or NC_022997_1_2173845_2172439 or NC_022997_1_2432371_2430950 or NC_022997_1_2652127_2653641.
- H2O + NAD + 3,4-Dihydroxymandelaldehyde <=> 2 H+ + NADH + Dihydroxymandelic acid in the cytosol. 3,4-Dihydroxymandelaldehyde:NAD+ oxidoreductase (EC 1.2.1.3, 1.1.1.70), encoded by NC_022997_1_1481145_1479736 or NC_022997_1_2173845_2172439 or NC_022997_1_2432371_2430950 or NC_022997_1_2652127_2653641.
- H2O + NAD + 3-Methoxy-4-hydroxyphenylglycolaldehyde <=> 2 H+ + NADH + Vanillylmandelic acid in the cytosol. 3-Methoxy-4-hydroxyphenylglycolaldehyde:NAD+ oxidoreductase (EC 1.2.1.3, 1.1.1.70), encoded by NC_022997_1_1481145_1479736 or NC_022997_1_2173845_2172439 or NC_022997_1_2432371_2430950 or NC_022997_1_2652127_2653641.
- H2O + NAD + 5-Hydroxyindoleacetaldehyde <=> 2 H+ + NADH + 5-Hydroxyindoleacetate in the cytosol. 5-Hydroxyindoleacetaldehyde:NAD+ oxidoreductase (EC 1.2.1.3, 1.1.1.70), encoded by NC_022997_1_1481145_1479736 or NC_022997_1_2173845_2172439 or NC_022997_1_2432371_2430950 or NC_022997_1_2652127_2653641.
- H2O + NAD + N4-Acetylaminobutanal <=> 2 H+ + NADH + 4-Acetamidobutanoate in the cytosol. N4-Acetylaminobutanal:NAD+ oxidoreductase (EC 1.2.1.3, 1.1.1.70), encoded by NC_022997_1_1481145_1479736 or NC_022997_1_2173845_2172439 or NC_022997_1_2432371_2430950 or NC_022997_1_2652127_2653641.
- H2O + NADP + 6-Oxohexanoate <=> 2 H+ + NADPH + Adipate in the cytosol. 6-Oxohexanoate:NADP oxidoreductase (EC 1.2.1.4), encoded by NC_022997_1_1481145_1479736 or NC_022997_1_2173863_2172448 or NC_022997_1_2652121_2653641.
- H2O + NAD + 2-Chloroethanal <=> 2 H+ + NADH + Chloroacetic acid in the cytosol. Chloroacetaldehyde:NAD+ oxidoreductase (EC 1.2.1.3, 1.1.1.70), encoded by NC_022997_1_1481145_1479736 or NC_022997_1_2173845_2172439 or NC_022997_1_2432371_2430950 or NC_022997_1_2652127_2653641.
- H2O + NAD + Perillaldehyde <=> 2 H+ + NADH + Perillic acid in the cytosol. Aldehyde:NAD+ oxidoreductase (EC 1.2.1.3, 1.1.1.70), encoded by NC_022997_1_1481145_1479736 or NC_022997_1_2173845_2172439 or NC_022997_1_2432371_2430950 or NC_022997_1_2652127_2653641.
- H+ + NADH + Q => NAD + QH2 in the cytosol. NADH:ubiquinone oxidoreductase (EC 1.6.5.9), encoded by (NC_022997_1_2661061_2659628 or NC_022997_1_3335278_3334091) and NC_022997_1_3326978_3325806 and NC_022997_1_3329219_3327303 and NC_022997_1_3331882_3330875.
- H2O + NAD + octanal <=> 2 H+ + NADH + octanoate in the cytosol. 1-octanal dehydrogenase (NAD+) (EC 1.2.1.3, 1.1.1.70), encoded by NC_022997_1_1481145_1479736 or NC_022997_1_2173845_2172439 or NC_022997_1_2432371_2430950 or NC_022997_1_2652127_2653641.
- H2O + NAD + 1-Octanal <=> 2 H+ + NADH + octanoate in the cytosol. fatty aldehyde dehydrogenase (EC 1.2.1.3, 1.1.1.70), encoded by NC_022997_1_1481145_1479736 or NC_022997_1_2173845_2172439 or NC_022997_1_2432371_2430950 or NC_022997_1_2652127_2653641.
- NAD + GTP => H+ + NADP + GDP in the cytosol. NAD kinase (GTP) (EC 2.7.1.23), encoded by NC_022997_1_2642339_2643034.
- NAD + dATP => H+ + NADP + dADP in the cytosol. NAD kinase (dATP) (EC 2.7.1.23), encoded by NC_022997_1_2642339_2643034.
- NAD + dGTP => H+ + NADP + dGDP in the cytosol. NAD kinase (dGTP) (EC 2.7.1.23), encoded by NC_022997_1_2642339_2643034.
- NAD + dCTP => H+ + NADP + dCDP in the cytosol. NAD kinase (dCTP) (EC 2.7.1.23), encoded by NC_022997_1_2642339_2643034.
- NAD + TTP => H+ + NADP + dTDP in the cytosol. NAD kinase (dTTP) (EC 2.7.1.23), encoded by NC_022997_1_2642339_2643034.
- H2O + NAD + 3-Butyn-1-al <=> 2 H+ + NADH + 3-Butynoate in the cytosol. 3-Butyn-1-al:NAD+ oxidoreductase (EC 1.2.1.3, 1.1.1.70), encoded by NC_022997_1_1481145_1479736 or NC_022997_1_2173845_2172439 or NC_022997_1_2432371_2430950 or NC_022997_1_2652127_2653641.